One subsystem of filtered-Reactions.tbl (DriesClose/Validation-PaRMMoSaHN), a genome-scale metabolic model of an organism or community that the file does not name: 5 reactions and 2 genes.

reaction | equation | compartment | EC | gene rule | PMID
alpha-D-Glucose 1-phosphate 1,6-phosphomutase | Glucose-1-phosphate ⇌ D-glucose-6-phosphate | cytosol | 5.4.2.2, 2.7.5.1 | BCPNCO_02660 | -
D-Ribose 1,5-phosphomutase | Ribose 1-phosphate ⇌ ribose-5-phosphate | cytosol | 5.4.2.7, 2.7.5.6 | BCPNCO_02660 or BCPNCO_10615 | -
alpha-D-Hexose 1-phosphate 1,6-phosphomutase | alpha-D-Hexose 1-phosphate ⇌ alpha-D-Hexose 6-phosphate | cytosol | 5.4.2.2, 2.7.5.1 | BCPNCO_02660 | -
alpha-D-glucose 1,6-phosphomutase | Glucose-1-phosphate ⇌ beta-D-Glucose 6-phosphate | cytosol | 5.4.2.2, 2.7.5.1 | BCPNCO_02660 | -
D-Ribose 1,5-phosphomutase | Ribose 1-phosphate ⇌ alpha-D-Ribose 5-phosphate | cytosol | 5.4.2.7, 2.7.5.6 | BCPNCO_02660 or BCPNCO_10615 | -

Genes: BCPNCO_02660, BCPNCO_10615

Subsystem: streptomycin biosynthesis